KBase model GCF_000092645.1: Porphyrin and chlorophyll metabolism
Organism: Thermobispora bispora DSM 43833
35 reactions and 24 genes.
The model file names no subsystems; reactions are grouped by the subsystem or pathway that their identifiers have in BiGG, VMH, KEGG or MetaCyc, so a group may be only a fragment of its pathway.

1. Uroporphyrinogen I carboxy-lyase, EC 4.1.1.37
   4 H+ + UroporphyrinogenI <-> 4 CO2 + CoproporphyrinogenI  (cytosol)
   Genes: TBIS_RS11220

2. S-Adenosyl-L-methionine:precorrin-4 C20-methyltransferase, EC 2.1.1.130
   S-Adenosyl-L-methionine + Precorrin 2 <-> S-Adenosyl-homocysteine + H+ + Precorrin 3A  (cytosol)
   Genes: TBIS_RS12365

3. Precorrin 5 <=> Precorrin 6X, EC 2.1.1.152
   H2O + S-Adenosyl-L-methionine + Precorrin 5 <-> S-Adenosyl-homocysteine + Acetate + 2 H+ + Precorrin 6A  (cytosol)
   Genes: TBIS_RS12405

4. cobalt-precorrin-4 methyltransferase, EC 2.1.1.133
   S-Adenosyl-L-methionine + Cobalt-precorrin 4 <-> S-Adenosyl-homocysteine + H+ + Cobalt-precorrin 5  (cytosol)
   Genes: TBIS_RS12390

5. S-adenosyl-L-methionine:precorrin-4 C11 methyltransferase, EC 2.1.1.133
   S-Adenosyl-L-methionine + Precorrin 4 <-> S-Adenosyl-homocysteine + H+ + Precorrin 5  (cytosol)
   Genes: TBIS_RS12390

6. S-Adenosyl-L-methionine:precorrin-3B C17-methyltransferase, EC 2.1.1.131
   S-Adenosyl-L-methionine + Precorrin 3B <-> S-Adenosyl-homocysteine + 2 H+ + Precorrin 4  (cytosol)
   Genes: TBIS_RS12365

7. precorrin-3B C17-methyltransferase, EC 2.1.1.131
   S-Adenosyl-L-methionine + Cobalt-precorrin 3 <-> S-Adenosyl-homocysteine + Cobalt-precorrin 4  (cytosol)
   Genes: TBIS_RS12365

8. ATP:cob(I)yrinic acid-a,c-diamide Cobeta-adenosyltransferase, EC 2.5.1.17
   ATP + H+ + Cob(I)yrinate diamide <-> Triphosphate + Adenosyl cobyrinate diamide  (cytosol)
   Genes: TBIS_RS12335

9. ATP:cobinamide Cobeta-adenosyltransferase, EC 2.5.1.17
   ATP + H+ + Cobinamide <-> Triphosphate + Adenosyl cobinamide  (cytosol)
   Genes: TBIS_RS12335

10. Adenosyl cobinamide kinase, EC 2.7.1.156
   ATP + Adenosyl cobinamide <-> ADP + H+ + Adenosyl cobinamide phosphate  (cytosol)
   Genes: TBIS_RS18090

11. adenosylcobyric acid:(R)-1-aminopropan-2-yl phosphate ligase, EC 6.3.1.10
   ATP + (R)-1-Aminopropan-2-yl phosphate + Adenosylcobyric acid <-> ADP + Phosphate + H+ + Adenosyl cobinamide phosphate  (cytosol)
   Genes: TBIS_RS12765

12. Adenosyl cobinamide phosphate guanyltransferase, EC 2.7.7.62
   GTP + Adenosyl cobinamide phosphate <-> PPi + H+ + Adenosylcobinamide-GDP  (cytosol)
   Genes: TBIS_RS18090

13. Adenosylcobalamin 5'-phosphate synthase, EC 2.7.8.26
   alpha-Ribazole + Adenosylcobinamide-GDP <-> H+ + GMP + Calomide  (cytosol)
   Genes: TBIS_RS06385

14. rxn04413, EC 2.7.1.156
   GTP + Adenosyl cobinamide <-> GDP + H+ + Adenosyl cobinamide phosphate  (cytosol)
   Genes: TBIS_RS18090

15. adenosylcobinamide amidohydrolase, EC 3.5.1.90
   1-Aminopropan-2-ol + Adenosylcobyric acid <-> H2O + Adenosyl cobinamide  (cytosol)
   Genes: TBIS_RS06180

16. adenosylcobyric acid:(R)-1-aminopropan-2-ol ligase (ADP-forming), EC 6.3.1.10
   ATP + 1-Aminopropan-2-ol + Adenosylcobyric acid <-> ADP + Phosphate + H+ + Adenosyl cobinamide  (cytosol)
   Genes: TBIS_RS12765

17. adenosylcobyric acid synthase (glutamine-hydrolysing), EC 6.3.5.10
   4 H2O + 4 ATP + 4 L-Glutamine + Adenosyl cobyrinate diamide <-> 4 ADP + 4 Phosphate + 4 L-Glutamate + 4 H+ + Adenosylcobyric acid  (cytosol)
   Genes: TBIS_RS12115

18. L-Glutamate:tRNA(Glu) ligase (AMP-forming), EC 6.1.1.17, 6.1.1.24
   ATP + L-Glutamate + tRNA-Glu -> PPi + AMP + H+ + L-Glutamyl-tRNA-Glu  (cytosol)
   Genes: TBIS_RS13900

19. L-glutamate-semialdehyde: NADP+ oxidoreductase(L-glutamyl-tRNA(Glu)-forming), EC 1.2.1.70
   NADPH + H+ + L-Glutamyl-tRNA-Glu <-> NADP + L-Glutamate1-semialdehyde + tRNA-Glu  (cytosol)
   Genes: TBIS_RS01320

20. (S)-4-Amino-5-oxopentanoate 4,5-aminomutase, EC 5.4.3.8
   5-Aminolevulinate <-> L-Glutamate1-semialdehyde  (cytosol)
   Genes: TBIS_RS01345

21. 5-aminolevulinate hydro-lyase (adding 5-aminolevulinate and cyclizing; porphobilinogen-forming), EC 4.2.1.24
   2 5-Aminolevulinate -> 2 H2O + H+ + Porphobilinogen  (cytosol)
   Genes: TBIS_RS01335

22. porphobilinogen:(4-[2-carboxyethyl]-3-[carboxymethyl]pyrrol-2-yl)methyltransferase (hydrolysing), EC 2.5.1.61, 4.3.1.8
   H2O + 4 Porphobilinogen -> 4 NH3 + Hydroxymethylbilane  (cytosol)
   Genes: TBIS_RS01325

23. Hydroxymethylbilane hydro-lyase(cyclizing), EC 4.2.1.75
   Hydroxymethylbilane <-> H2O + UroporphyrinogenIII  (cytosol)
   Genes: TBIS_RS01330

24. Uroporphyrinogen-III carboxy-lyase, EC 4.1.1.37
   4 H+ + UroporphyrinogenIII <-> 4 CO2 + CoproporphyrinogenIII  (cytosol)
   Genes: TBIS_RS11220

25. Coproporphyrinogen:oxygen oxidoreductase(decarboxylating), EC 1.3.3.3
   O2 + 2 H+ + CoproporphyrinogenIII <-> 2 H2O + 2 CO2 + ProtoporphyrinogenIX  (cytosol)
   Genes: TBIS_RS02725 and TBIS_RS05745

26. Protoporphyrinogen-IX:oxygen oxidoreductase, EC 1.3.3.4
   3 O2 + 2 ProtoporphyrinogenIX <-> 6 H2O + 2 Protoporphyrin  (cytosol)
   Genes: TBIS_RS11210

27. protoheme ferro-lyase (protoporphyrin-forming), EC 4.99.1.1
   Protoporphyrin + Fe2+ <-> Heme + 2 H+  (cytosol)
   Genes: TBIS_RS11405

28. protoheme IX farnesyltransferase, EC 2.5.1.-
   H2O + Heme + Farnesyldiphosphate <-> PPi + H+ + hemeO  (cytosol)
   Genes: TBIS_RS09800

29. precorrin-8X methylmutase, EC 5.4.1.2, 5.4.99.60
   2 H+ + Cobalt-precorrin 8 <-> Cobyrinate  (cytosol)
   Genes: TBIS_RS12350

30. Fe(II):oxygen oxidoreductase, EC 1.16.3.1
   O2 + 4 H+ + 4 Fe2+ <-> 2 H2O + 4 fe3  (cytosol)
   Genes: TBIS_RS13350

31. Nicotinate-nucleotide:dimethylbenzimidazole phospho-D-ribosyltransferase, EC 2.4.2.21
   Nicotinate ribonucleotide + Dimethylbenzimidazole <-> H+ + Niacin + alpha-Ribazole 5'-phosphate  (cytosol)
   Genes: TBIS_RS12695

32. alpha-ribazole 5-phosphate phosphatase, EC 3.1.3.73
   H2O + alpha-Ribazole 5'-phosphate -> Phosphate + alpha-Ribazole  (cytosol)

33. Precorrin 8X 11,12-methylmutase, EC 5.4.1.2, 5.4.99.61
   3 H+ + Precorrin 8 <-> Hydrogenobyrinate  (cytosol)
   Genes: TBIS_RS12350

34. S-Adenosyl-L-methionine:uroporphyrin-III C-methyltransferase, EC 1.3.1.76
   NAD + Precorrin 2 -> NADH + 2 H+ + Sirohydrochlorin  (cytosol)

35. S-Adenosyl-L-methionine:uroporphyrin-III C-methyltransferase, EC 4.99.1.4
   Sirohydrochlorin + Fe2+ -> 2 H+ + Siroheme  (cytosol)